AGORA2 Escherichia coli KTE215: Galactose metabolism
Organism: Escherichia coli KTE215
15 reactions and 22 genes.

1. galactose-6-phosphate isomerase, EC 5.3.1.26
   6-Phospho-D-galactose <-> D-Tagatose 6-phosphate  (cytosol)
   Genes: A175_RS21920 or WP_000151721.1
   MetaNetX MNXR55526

2. Galactitol-1-phosphate dehydrogenase, EC 1.1.1.251
   Galactitol 1-phosphate + NAD+ <-> H+ + NADH + D-Tagatose 6-phosphate  (cytosol)
   Genes: (A175_RS11785 or WP_000844241.1) or (A175_RS11785 or WP_000844241.1)
   MetaNetX MNXR2713

3. galactonate dehydratase, EC 4.2.1.6
   D-Galactonate -> 2-Dehydro-3-deoxy-D-galactonate + H2O  (cytosol)
   Genes: A175_RS03410 or A175_RS03410
   MetaNetX MNXR2500

4. 2-dehydro-3-deoxygalactonokinase, EC 2.7.1.58
   2-Dehydro-3-deoxy-D-galactonate + ATP -> 2-Dehydro-3-deoxy-D-galactonate 6-phosphate + ADP + H+  (cytosol)
   Genes: A175_RS03400 or A175_RS02655
   MetaNetX MNXR33792

5. 2-dehydro-3-deoxy-6-phosphogalactonate aldolase, EC 4.1.2.21
   2-Dehydro-3-deoxy-D-galactonate 6-phosphate <-> Glyceraldehyde 3-phosphate + Pyruvate  (cytosol)
   Genes: (A175_RS03405 or A175_RS02660) or A175_RS06520
   MetaNetX MNXR55208

6. Tagatose-bisphosphate aldolase, EC 4.1.2.40
   D-Tagatose 1,6-biphosphate <-> Dihydroxyacetone phosphate + Glyceraldehyde 3-phosphate  (cytosol)
   Genes: A175_RS06160
   MetaNetX MNXR51075

7. galactitol-1-phosphate:NAD+ oxidoreductase
   Galactitol 1-phosphate + NAD+ <-> L-Tagatose 6-phosphate + NADH  (cytosol)
   Genes: A175_RS11785 or WP_000844241.1

8. 3-Ketolactose galactohydrolase
   3-Ketolactose + H2O <-> 3-Keto-beta-D-galactose + beta D-glucose  (cytosol)
   Genes: A175_RS20605

9. b-galactosidase, EC 3.2.1.23
   H2O + Lactose -> D-Galactose + D-glucose  (cytosol)
   Genes: A175_RS20605 or A175_RS20605
   MetaNetX MNXR93705

10. Galactokinase, EC 2.7.1.6
   ATP + D-Galactose -> ADP + D-galactopyranose 1-phosphate + H+  (cytosol)
   Genes: WP_000053414.1 or A175_RS18905
   MetaNetX MNXR32659

11. Galactose-1-Phosphate Uridylyltransferase, EC 2.7.7.10, 2.7.7.64
   D-galactopyranose 1-phosphate + H+ + UTP <-> Diphosphate + UDP-D-galactose(2-)  (cytosol)
   Genes: A175_RS18900 or WP_000191520.1
   Rhea 14212; KEGG R00502; MetaNetX MNXR100014

12. UDPglucose 4-Epimerase, EC 5.1.3.2
   UDPglucose <-> UDP-D-galactose(2-)  (cytosol)
   Genes: WP_001265443.1 or A175_RS18895
   KEGG R00291; MetaNetX MNXR105057

13. UDPglucose-Hexose-1-Phosphate Uridylyltransferase, EC 2.7.7.12
   D-galactopyranose 1-phosphate + UDPglucose <-> D-Glucose 1-phosphate + UDP-D-galactose(2-)  (cytosol)
   KEGG R00955; MetaNetX MNXR105090

14. UTP-Glucose-1-Phosphate Uridylyltransferase, EC 2.7.7.9
   D-Glucose 1-phosphate + H+ + UTP <-> Diphosphate + UDPglucose  (cytosol)
   Genes: A175_RS11995 or WP_000718995.1 or A175_RS15890
   MetaNetX MNXR69105

15. 1,4-Lactone hydroxyacylhydrolase
   1,4-Lactone + H2O <-> 4-Hydroxyacid + H+  (cytosol)
   Genes: WP_000635528.1

Genes: A175_RS03400, A175_RS02655, A175_RS03405, A175_RS02660, A175_RS06520, A175_RS21920, WP_000151721.1, A175_RS03410, WP_000053414.1, A175_RS18905, A175_RS18900, WP_000191520.1, A175_RS11995, WP_000718995.1, A175_RS15890, A175_RS11785, WP_000844241.1, A175_RS20605, WP_000635528.1, A175_RS06160, WP_001265443.1, A175_RS18895